C_beijerinckii_13821 (DriesClose/Validation-PaRMMoSaHN): L-aspartate degradation II
Organism: an organism or community that the file does not name
7 reactions and 4 genes.

1. L-Aspartate:2-oxoglutarate aminotransferase, EC 2.6.1.1
   2-Oxoglutarate + L-Aspartate <=> L-Glutamate + Oxaloacetate  (cytosol)
   Genes: EGBHEG_00200 or EGBHEG_09735 or EGBHEG_10665

2. L-Phenylalanine:2-oxoglutarate aminotransferase, EC 2.6.1.1, 2.6.1.57, 2.6.1.27
   2-Oxoglutarate + L-Phenylalanine <=> L-Glutamate + Phenylpyruvate  (cytosol)
   Genes: EGBHEG_00200 or EGBHEG_09735 or EGBHEG_10665

3. L-Tyrosine:2-oxoglutarate aminotransferase, EC 2.6.1.1
   2-Oxoglutarate + L-Tyrosine <=> L-Glutamate + p-hydroxyphenylpyruvate  (cytosol)
   Genes: EGBHEG_00200 or EGBHEG_09735 or EGBHEG_10665

4. L-Cysteine:2-oxoglutarate aminotransferase, EC 2.6.1.1
   2-Oxoglutarate + L-Cysteine <=> L-Glutamate + Mercaptopyruvate  (cytosol)
   Genes: EGBHEG_00200 or EGBHEG_09735 or EGBHEG_10665 or EGBHEG_26590

5. L-Cysteate:2-oxoglutarate aminotransferase, EC 2.6.1.1
   2-Oxoglutarate + L-Cysteate <=> L-Glutamate + 3-Sulfopyruvate  (cytosol)
   Genes: EGBHEG_00200 or EGBHEG_09735 or EGBHEG_10665

6. 3-Sulfino-L-alanine:2-oxoglutarate aminotransferase, EC 2.6.1.1
   2-Oxoglutarate + 3-Sulfinoalanine <=> L-Glutamate + 3-Sulfinopyruvate  (cytosol)
   Genes: EGBHEG_00200 or EGBHEG_09735 or EGBHEG_10665

7. L-erythro-4-Hydroxyglutamate:2-oxoglutarate aminotransferase, EC 2.6.1.1
   2-Oxoglutarate + (2S,4R)-2-amino-4-hydroxypentanedioate <=> L-Glutamate + (2R)-2-hydroxy-4-oxopentanedioate  (cytosol)
   Genes: EGBHEG_00200 or EGBHEG_09735 or EGBHEG_10665